One subsystem of EMBL GEMs Providencia sneebia DSM 19967, a genome-scale metabolic model of Providencia sneebia DSM 19967: 4 reactions and 3 genes.
The model file names no subsystems; reactions are grouped by the subsystem or pathway that their identifiers have in BiGG, VMH, KEGG or MetaCyc, so a group may be only a fragment of its pathway.

- Aminoacetaldehyde + H2O + Nicotinamide adenine dinucleotide => Glycine + 2 H+ + Nicotinamide adenine dinucleotide - reduced in the cytosol. Aminoacetaldehyde oxidation, encoded by WP_008914996.1.
- 3 H2O + 3 Nicotinamide adenine dinucleotide phosphate + Methanethiol <=> 4 H+ + Methanesulfonate + 3 Nicotinamide adenine dinucleotide phosphate - reduced in the cytosol. Metanesulfonate reductase  NADPH2 (EC 1.8.2.2), no gene assigned.
- 2 Reduced glutathione + Thiosulfate <=> Oxidized glutathione + Hydrogen sulfide + Sulfite in the cytosol. Thiosulfate Reductase (EC 2.8.1.3), no gene assigned.
- 5 H+ + 3 Nicotinamide adenine dinucleotide phosphate - reduced + Sulfite => 3 H2O + Hydrogen sulfide + 3 Nicotinamide adenine dinucleotide phosphate in the cytosol. Sulfite reductase (NADPH2) (EC 1.8.1.2), encoded by WP_008916586.1 and WP_008916587.1.

Subsystem: Sulfur metabolism